One subsystem of M_xanthus_V3_hdca_efflux_Alone_C (BondonMickael/M_xanthus-E_coli-Predation), a genome-scale metabolic model of an organism or community that the file does not name: 5 reactions and 12 genes.
The model file names no subsystems; reactions are grouped by the subsystem or pathway that their identifiers have in BiGG, VMH, KEGG or MetaCyc, so a group may be only a fragment of its pathway.

reaction | equation | compartment | EC | gene rule | PMID
3'-Phospho-5'-adenylyl sulfate 3'-phosphohydrolase [c] | H2O + 3-phosphoadenylylsulfate => APS + Phosphate | cytosol | 3.1.3.7 | MXAN_2369 | -
AMP,sulfite:thioredoxin-disulfide oxidoreductase(adenosine-5'-phosphosulfate-forming) [c] | APS + trdrd => AMP + H+ + Sulfite + trdox | cytosol | 1.8.4.10 | MXAN_2340 | -
hydrogen-sulfide:NADP+ oxidoreductase | 3 H2O + H2S + 3 NADP <=> 3 H+ + 3 NADPH + Sulfite | cytosol | 1.8.2.2, 1.8.1.2 | MXAN_2335 and MXAN_2334 | -
adenosine 3',5'-bisphosphate,sulfite:oxidized-thioredoxin oxidoreductase (3'-phosphoadenosine-5'-phosphosulfate -forming) [c] | 3-phosphoadenylylsulfate + trdrd => H+ + Adenosine 3-5-bisphosphate + Sulfite + trdox | cytosol | 1.8.4.8 | (MXAN_6848 and MXAN_6931 and MXAN_2652 and MXAN_6469 and MXAN_3703 and MXAN_5670 and MXAN_2256) or MXAN_2340 | -
sulfide:quinone oxidoreductase [c] | C15602 + H2S <=> Polysulfide + p-Hydroquinone | cytosol | 1.8.5.- | MXAN_0181 | -

Genes: MXAN_2340, MXAN_2369, MXAN_6848, MXAN_6931, MXAN_2652, MXAN_6469, MXAN_3703, MXAN_5670, MXAN_2256, MXAN_2335, MXAN_2334, MXAN_0181

Subsystem: Sulfur metabolism